A KEGG organism pathway
Organism: Agrococcus sp. Marseille-Q4369 (Prokaryotes > Bacteria > Actinomycetota > Agrococcus)
Derived from the reference map by orthology, which does not show that the pathway is active here.

Reactions:
4-Methylcatechol => 2-Hydroxy-5-methyl-cis,cis-muconic semialdehyde. 4-Methylcatechol + Oxygen <=> 2-Hydroxy-5-methyl-cis,cis-muconic semialdehyde (R05295, EC 1.13.11.2). Catalysed by catechol 2,3-dioxygenase: JSQ78_03345.
2-Hydroxy-5-methyl-cis,cis-muconate <=> 2-Oxo-5-methyl-cis-muconate (R05389, EC 5.3.2.6). Catalysed by 4-oxalocrotonate tautomerase: JSQ78_08025.
2,3-Dihydroxytoluene => 2-Hydroxy-6-keto-2,4-heptadienoate. 2,3-Dihydroxytoluene + Oxygen <=> 2-Hydroxy-6-keto-2,4-heptadienoate (R04089, EC 1.13.11.2). Catalysed by catechol 2,3-dioxygenase: JSQ78_03345.

This pathway is Xylene degradation - Agrococcus sp. Marseille-Q4369.
KEGG pathway agro00622
Class: Metabolism > Xenobiotics biodegradation and metabolism
